beta-Alanine metabolism - Bacillus thuringiensis BMB171
KEGG pathway btb00410
Organism: Bacillus thuringiensis BMB171 (Prokaryotes > Bacteria > Bacilli > Bacillus)
Projected from a reference pathway through KEGG orthologs, so not all of it need apply to this organism.
Class: Metabolism > Metabolism of other amino acids

Reactions:
- Propanoyl-CoA <=> Propenoyl-CoA. Electron-transferring flavoprotein + Propanoyl-CoA <=> Reduced electron-transferring flavoprotein + Propenoyl-CoA (R04432, EC 1.3.8.1). Catalysed by butyryl-CoA dehydrogenase: BMB171_C4937.
- 3-Oxopropanoate => Acetyl-CoA. 3-Oxopropanoate + CoA + NAD+ <=> Acetyl-CoA + CO2 + NADH + H+ (R00705, EC 1.2.1.18, 1.2.1.27). Catalysed by malonate-semialdehyde dehydrogenase (acetylating) / methylmalonate-semialdehyde dehydrogenase: mmsA1 (BMB171_C2061).
- 3-Oxopropanoate => Acetyl-CoA. 3-Oxopropanoate + CoA + NADP+ <=> Acetyl-CoA + CO2 + NADPH + H+ (R00706, EC 1.2.1.18). Catalysed by malonate-semialdehyde dehydrogenase (acetylating) / methylmalonate-semialdehyde dehydrogenase: mmsA1.
- beta-Alanine <=> 3-Oxopropanoate. beta-Alanine + 2-Oxoglutarate <=> 3-Oxopropanoate + L-Glutamate (R00908, EC 2.6.1.19). Catalysed by 4-aminobutyrate aminotransferase / (S)-3-amino-2-methylpropionate transaminase / 5-aminovalerate transaminase: gabT (BMB171_C0300).
- beta-Alanine => Pantothenate. ATP + (R)-Pantoate + beta-Alanine <=> AMP + Diphosphate + Pantothenate (R02473, EC 6.3.2.1). Catalysed by pantoate--beta-alanine ligase: panC (BMB171_C1372).
- L-Aspartate => beta-Alanine. L-Aspartate <=> beta-Alanine + CO2 (R00489, EC 4.1.1.11). Catalysed by aspartate 1-decarboxylase: panD (BMB171_C1373).
- 3-Aminopropanal => beta-Alanine. 3-Aminopropanal + NAD+ + H2O <=> beta-Alanine + NADH + H+ (R00904, EC 1.2.1.3). Catalysed by aldehyde dehydrogenase (NAD+): BMB171_C1129, BMB171_C2534, dhaS (BMB171_C3229), BMB171_P0163.
- 4-Aminobutyraldehyde => 4-Aminobutanoate. 4-Aminobutyraldehyde + NAD+ + H2O <=> 4-Aminobutanoate + NADH + H+ (R02549, EC 1.2.1.3). Catalysed by aldehyde dehydrogenase (NAD+): BMB171_C1129, BMB171_C2534, dhaS, BMB171_P0163.
